Valine, leucine and isoleucine biosynthesis in an organism or community that the file does not name
Subsystem of bin38_SPAdes_re-assembly_contigs.fa_assembly.RAST.mdl (vicru93/Community-scale-metabolic-modelling-in-AD), a genome-scale metabolic model of an organism or community that the file does not name. It holds 13 reactions and 18 genes.
The model file names no subsystems; reactions are grouped by the subsystem or pathway that their identifiers have in BiGG, VMH, KEGG or MetaCyc, so a group may be only a fragment of its pathway.

reaction | equation | compartment | EC | gene rule | PMID
rxn03435_c0: (R)-2,3-Dihydroxy-3-methylpentanoate:NADP+ oxidoreductase (isomerizing) | NADP + 2,3-Dihydroxy-3-methylvalerate ⇌ NADPH + H+ + (R)-3-Hydroxy-3-methyl-2-oxopentanoate | cytosol | 1.1.1.86 | bin38_SPAdes_re-assembly_contigs.fa_assembly.RAST.CDS.168 or (bin38_SPAdes_re-assembly_contigs.fa_assembly.RAST.CDS.168_mRNA and bin38_SPAdes_re-assembly_contigs.fa_assembly.RAST.CDS.168) | -
rxn03436_c0: (S)-2-Aceto-2-hydroxybutanoate:NADP+ oxidoreductase (isomerizing) | 2-Aceto-2-hydroxybutanoate ⇌ (R)-3-Hydroxy-3-methyl-2-oxopentanoate | cytosol | 1.1.1.86, 5.4.99.3 | bin38_SPAdes_re-assembly_contigs.fa_assembly.RAST.CDS.168 or (bin38_SPAdes_re-assembly_contigs.fa_assembly.RAST.CDS.168_mRNA and bin38_SPAdes_re-assembly_contigs.fa_assembly.RAST.CDS.168) | -
rxn02811_c0: 3-Isopropylmalate hydro-lyase | 3-Isopropylmalate ⇌ H2O + 2-Isopropylmaleate | cytosol | 4.2.1.33 | bin38_SPAdes_re-assembly_contigs.fa_assembly.RAST.CDS.1588 and bin38_SPAdes_re-assembly_contigs.fa_assembly.RAST.CDS.1589 and bin38_SPAdes_re-assembly_contigs.fa_assembly.RAST.CDS.1588_mRNA and bin38_SPAdes_re-assembly_contigs.fa_assembly.RAST.CDS.1589_mRNA | -
rxn02789_c0: 2-Isopropylmalate hydro-lyase | 2-Isopropylmalate ⇌ H2O + 2-Isopropylmaleate | cytosol | 4.2.1.33 | (bin38_SPAdes_re-assembly_contigs.fa_assembly.RAST.CDS.1588 and bin38_SPAdes_re-assembly_contigs.fa_assembly.RAST.CDS.1588_mRNA) or (bin38_SPAdes_re-assembly_contigs.fa_assembly.RAST.CDS.1589 and bin38_SPAdes_re-assembly_contigs.fa_assembly.RAST.CDS.1589_mRNA) | -
rxn03062_c0: 3-Isopropylmalate:NAD+ oxidoreductase | NAD + 3-Isopropylmalate ⇌ NADH + H+ + 2-isopropyl-3-oxosuccinate | cytosol | 1.1.1.85 | bin38_SPAdes_re-assembly_contigs.fa_assembly.RAST.CDS.1726 and bin38_SPAdes_re-assembly_contigs.fa_assembly.RAST.CDS.2142 and bin38_SPAdes_re-assembly_contigs.fa_assembly.RAST.CDS.2142_mRNA and bin38_SPAdes_re-assembly_contigs.fa_assembly.RAST.CDS.1726_mRNA | -
rxn01208_c0: 2-Oxo-4-methyl-3-carboxypentanoate decarboxylation | H+ + 2-isopropyl-3-oxosuccinate → CO2 + 4MOP | cytosol | - | - | -
rxn03437_c0: (R)-2,3-Dihydroxy-3-methylpentanoate hydro-lyase | 2,3-Dihydroxy-3-methylvalerate → H2O + 3MOP | cytosol | 4.2.1.9 | bin38_SPAdes_re-assembly_contigs.fa_assembly.RAST.CDS.967 and bin38_SPAdes_re-assembly_contigs.fa_assembly.RAST.CDS.967_mRNA | -
rxn00735_c0: (2R,3S)-3-methylmalate:NAD+ oxidoreductase | NADH + CO2 + 2-Oxobutyrate ⇌ NAD + D-erythro-3-Methylmalate | cytosol | 1.1.1.85 | bin38_SPAdes_re-assembly_contigs.fa_assembly.RAST.CDS.1726 and bin38_SPAdes_re-assembly_contigs.fa_assembly.RAST.CDS.2142 and bin38_SPAdes_re-assembly_contigs.fa_assembly.RAST.CDS.2142_mRNA and bin38_SPAdes_re-assembly_contigs.fa_assembly.RAST.CDS.1726_mRNA | -
rxn03068_c0: (R)-2,3-Dihydroxy-3-methylbutanoate:NADP+ oxidoreductase (isomerizing) | NADP + 2,3-Dihydroxy-isovalerate ⇌ NADPH + H+ + 2-Oxo-3-hydroxyisovalerate | cytosol | 1.1.1.86 | bin38_SPAdes_re-assembly_contigs.fa_assembly.RAST.CDS.168 or (bin38_SPAdes_re-assembly_contigs.fa_assembly.RAST.CDS.168_mRNA and bin38_SPAdes_re-assembly_contigs.fa_assembly.RAST.CDS.168) | -
rxn08043_c0: pyruvate:2-oxobutanoate acetaldehydetransferase (decarboxylating) | Pyruvate + H+ + 2-Oxobutyrate → CO2 + 2-Aceto-2-hydroxybutanoate | cytosol | 2.2.1.6 | bin38_SPAdes_re-assembly_contigs.fa_assembly.RAST.CDS.166_mRNA and bin38_SPAdes_re-assembly_contigs.fa_assembly.RAST.CDS.166 | -
rxn15021_c0: pyruvate:pyruvate acetaldehydetransferase (decarboxylating) | 2 Pyruvate + H+ → CO2 + (2S)-2-hydroxy-2-methyl-3-oxobutanoate | cytosol | 2.2.1.6, 4.1.3.18 | bin38_SPAdes_re-assembly_contigs.fa_assembly.RAST.CDS.166_mRNA and bin38_SPAdes_re-assembly_contigs.fa_assembly.RAST.CDS.166 | -
rxn15467_c0: (R)-2,3-Dihydroxy-3-methylbutanoate hydro-lyase | (2R)-2,3-dihydroxy-3-methylbutanoate → H2O + 3-Methyl-2-oxobutanoate | cytosol | 4.2.1.9 | bin38_SPAdes_re-assembly_contigs.fa_assembly.RAST.CDS.967 and bin38_SPAdes_re-assembly_contigs.fa_assembly.RAST.CDS.967_mRNA | -
rxn00902_c0: acetyl-CoA:3-methyl-2-oxobutanoate C-acetyltransferase (thioester-hydrolysing, carboxymethyl-forming) | H2O + Acetyl-CoA + 3-Methyl-2-oxobutanoate → CoA + H+ + 2-Isopropylmalate | cytosol | 2.3.3.13, 4.1.3.12 | bin38_SPAdes_re-assembly_contigs.fa_assembly.RAST.CDS.1727_mRNA and bin38_SPAdes_re-assembly_contigs.fa_assembly.RAST.CDS.430_mRNA and bin38_SPAdes_re-assembly_contigs.fa_assembly.RAST.CDS.1727 and bin38_SPAdes_re-assembly_contigs.fa_assembly.RAST.CDS.430 | -

Genes: bin38_SPAdes_re-assembly_contigs.fa_assembly.RAST.CDS.1727_mRNA, bin38_SPAdes_re-assembly_contigs.fa_assembly.RAST.CDS.430_mRNA, bin38_SPAdes_re-assembly_contigs.fa_assembly.RAST.CDS.1727, bin38_SPAdes_re-assembly_contigs.fa_assembly.RAST.CDS.430, bin38_SPAdes_re-assembly_contigs.fa_assembly.RAST.CDS.168, bin38_SPAdes_re-assembly_contigs.fa_assembly.RAST.CDS.168_mRNA, bin38_SPAdes_re-assembly_contigs.fa_assembly.RAST.CDS.1588, bin38_SPAdes_re-assembly_contigs.fa_assembly.RAST.CDS.1589, bin38_SPAdes_re-assembly_contigs.fa_assembly.RAST.CDS.1588_mRNA, bin38_SPAdes_re-assembly_contigs.fa_assembly.RAST.CDS.1589_mRNA, bin38_SPAdes_re-assembly_contigs.fa_assembly.RAST.CDS.1726, bin38_SPAdes_re-assembly_contigs.fa_assembly.RAST.CDS.2142, bin38_SPAdes_re-assembly_contigs.fa_assembly.RAST.CDS.2142_mRNA, bin38_SPAdes_re-assembly_contigs.fa_assembly.RAST.CDS.1726_mRNA, bin38_SPAdes_re-assembly_contigs.fa_assembly.RAST.CDS.967, bin38_SPAdes_re-assembly_contigs.fa_assembly.RAST.CDS.967_mRNA, bin38_SPAdes_re-assembly_contigs.fa_assembly.RAST.CDS.166_mRNA, bin38_SPAdes_re-assembly_contigs.fa_assembly.RAST.CDS.166